A KEGG organism pathway
Organism: Anaplasma marginale Dawn (Prokaryotes > Bacteria > Alphaproteobacteria > Anaplasma)
Derived from the reference map by orthology, which does not show that the pathway is active here.

Genes:
- U370_03880: membrane protein [K12340]
- U370_04670: preprotein translocase subunit SecD [K03072]
- U370_04470: preprotein translocase subunit SecF [K03074]
- U370_00950: preprotein translocase subunit SecE [K03073]
- U370_00090: preprotein translocase subunit SecG [K03075]
- U370_03825: preprotein translocase subunit YajC [K03210]
- U370_01720: insertase [K03217]
- secA (U370_04220): preprotein translocase subunit SecA [K03070; EC 7.4.2.8]
- U370_04255: cell division protein FtsY [K03110]
- U370_00425: preprotein translocase subunit SecB [K03071]
- U370_03150: signal recognition particle protein Srp54 [K03106; EC 3.6.5.4]
- U370_01455: preprotein translocase subunit TatA [K03116]
- U370_02765: preprotein translocase subunit TatC [K03118]
- U370_03050: type VI secretion protein [K03198]
- U370_00365: conjugal transfer protein TrbG [K03204]
- U370_04940: hypothetical protein [K03204]
- U370_03035: type VI secretion protein [K03201]
- U370_02830: hypothetical protein [K03203]
- U370_04945: hypothetical protein [K03203]
- U370_04935: hypothetical protein [K03195]
- U370_03045: transporter [K03199; EC 7.4.2.8]
- U370_03960: hypothetical protein [K03199; EC 7.4.2.8]
- U370_04930: type VI secretion protein [K03196; EC 7.4.2.8]
- U370_04925: type IV secretion system protein VirD4 [K03205; EC 7.4.2.8]

This pathway is Bacterial secretion system - Anaplasma marginale Dawn.
KEGG pathway amw03070
Class: Environmental Information Processing > Membrane transport
